One subsystem of AGORA2 Clostridium bolteae 90B3, a genome-scale metabolic model of Clostridium bolteae 90B3, version 2.01: 6 reactions and 11 genes.

1. Glucosyltransferase IV, reversible, EC 2.4.1.-
   hydrogenphosphate + Sucrose <=> D-Fructose + D-Glucose 1-phosphate  (cytosol)
   Genes: HMPREF1089_RS06940

2. D-glycero-D-manno-heptose 1,7-bisphosphate phosphatase, EC 3.1.3.82, 3.1.3.83
   D-Glycero-D-manno-heptose 1,7-bisphosphate + Water => D-Glycero-D-manno-heptose 1-phosphate + hydrogenphosphate  (cytosol)
   Genes: HMPREF1089_RS23495

3. 3-deoxy-D-manno-octulosonic-acid 8-phosphate synthease, reversible, EC 2.5.1.55
   D-Arabinose 5-phosphate + Water + Phosphoenolpyruvate <=> 3-Deoxy-D-manno-octulosonate 8-phosphate + hydrogenphosphate  (cytosol)
   Genes: HMPREF1089_RS21190

4. 3-deoxy-manno-octulosonate-8-phosphatase, EC 3.1.3.45
   Water + 3-Deoxy-D-manno-octulosonate 8-phosphate => 3-Deoxy-D-manno-2-octulosonate + hydrogenphosphate  (cytosol)
   Genes: HMPREF1089_RS21180 or WP_002577825.1

5. 3-deoxy-manno-octulosonate cytidylyltransferase, EC 2.7.7.38
   CTP + 3-Deoxy-D-manno-2-octulosonate => CMP-3-deoxy-D-manno-octulosonate + Diphosphate  (cytosol)
   Genes: WP_002574807.1 or HMPREF1089_RS10310

6. dTDP-4-dehydrorhamnose reductase, reversible, EC 1.1.1.133
   dTDP-4-dehydro-6-deoxy-L-mannose(2-) + proton + Nicotinamide adenine dinucleotide phosphate - reduced <=> dTDP-L-rhamnose + Nicotinamide adenine dinucleotide phosphate  (cytosol)
   Genes: (WP_002575012.1 or HMPREF1089_RS08875 or HMPREF1089_RS22040 or HMPREF1089_RS23745) or (HMPREF1089_RS08875 or WP_002575012.1 or HMPREF1089_RS23745 or HMPREF1089_RS22040)

Genes: HMPREF1089_RS06940, HMPREF1089_RS23495, WP_002574807.1, HMPREF1089_RS10310, HMPREF1089_RS21180, WP_002577825.1, HMPREF1089_RS21190, WP_002575012.1, HMPREF1089_RS08875, HMPREF1089_RS22040, HMPREF1089_RS23745

Subsystem: Lipopolysaccharide biosynthesis